Path2Models BMID000000140436: Fructose and mannose metabolism
Organism: Brachyspira murdochii (strain ATCC 51284 / DSM 12563 / 56-150)
25 reactions and 30 genes.
The model assigns no subsystems; reactions are grouped by the KEGG pathway of their KEGG reaction, so a group may be only a fragment of its pathway. Arrows are two-way because the pipeline did not curate directions.

reaction | equation | compartment | EC | gene rule | PMID
D-fructose-1,6-bisphosphate D-glyceraldehyde-3-phosphate-lyase (glycerone-phosphate-forming) | D-fructofuranose 1,6-bisphosphate(4-) ⇌ D-glyceraldehyde 3-phosphate + glycerone phosphate | intracellular | 4.1.2.13 | Bmur_2822 or MetaCyc_GHIV_2864_MONOMER | -
D-glyceraldehyde-3-phosphate aldose-ketose-isomerase | glycerone phosphate ⇌ D-glyceraldehyde 3-phosphate | intracellular | 5.3.1.1 | Bmur_0875 or MetaCyc_GHIV_889_MONOMER | -
D-Fructose 1-phosphate D-glyceraldehyde-3-phosphate-lyase | D-glyceraldehyde + glycerone phosphate ⇌ D-fructofuranose 1-phosphate(2-) | intracellular | 4.1.2.13 | Bmur_2822 or MetaCyc_GHIV_2864_MONOMER | -
Protein-N(pai)-phosphohistidine:sugar N(pai)-phosphotransferase | 2 H(+) + Protein histidine + D-fructofuranose 1-phosphate(2-) ⇌ beta-D-fructofuranose + Protein N(pi)-phospho-L-histidine | intracellular | 2.7.1.69 | Bmur_0588 | -
Protein-N(pai)-phosphohistidine:sugar N(pai)-phosphotransferase | 2 H(+) + Protein histidine + D-sorbitol-6-phosphate ⇌ D-mannitol + Protein N(pi)-phospho-L-histidine | intracellular | 2.7.1.69 | Bmur_2750 | -
Protein-N(pai)-phosphohistidine:sugar N(pai)-phosphotransferase | 2 H(+) + D-mannopyranose 6-phosphate(2-) + Protein histidine ⇌ D-mannopyranose + Protein N(pi)-phospho-L-histidine | intracellular | 2.7.1.69 | Bmur_1272 | -
ATP:D-mannose 6-phosphotransferase | H(+) + D-mannopyranose 6-phosphate(2-) + ADP ⇌ D-mannopyranose + ATP | intracellular | 2.7.1.1, 2.7.1.7 | Bmur_1272 | -
ATP:D-fructose 6-phosphotransferase | H(+) + ADP + beta-D-fructofuranose 6-phosphate(2-) ⇌ beta-D-fructofuranose + ATP | intracellular | 2.7.1.1, 2.7.1.4 | Bmur_0018 | -
ATP:D-fructose 1-phosphotransferase | H(+) + ADP + D-fructofuranose 1-phosphate(2-) ⇌ beta-D-fructofuranose + ATP | intracellular | 2.7.1.3 | Bmur_0588 | -
ATP:D-fructose-1-phosphate 6-phosphotransferase | H(+) + D-fructofuranose 1,6-bisphosphate(4-) + ADP ⇌ ATP + D-fructofuranose 1-phosphate(2-) | intracellular | 2.7.1.56 | Bmur_0589 or Bmur_1776 or MetaCyc_GHIV_597_MONOMER or MetaCyc_GHIV_1805_MONOMER | -
L-Fuculose-1-phosphate lactaldehyde-lyase | (S)-lactaldehyde + glycerone phosphate ⇌ L-fuculose 1-phosphate(2-) | intracellular | 4.1.2.17 | Bmur_2494 or MetaCyc_GHIV_2531_MONOMER | -
ATP:L-fuculose 1-phosphotransferase | H(+) + L-fuculose 1-phosphate(2-) + ADP ⇌ L-fuculose + ATP | intracellular | 2.7.1.51 | MetaCyc_GHIV_2530_MONOMER | -
L-fucose aldose-ketose-isomerase | L-fuculose ⇌ L-fucose | intracellular | 5.3.1.25, 5.3.1.3 | Bmur_2489 or MetaCyc_GHIV_2526_MONOMER | -
ATP:D-fructose-6-phosphate 1-phosphotransferase | H(+) + D-fructofuranose 1,6-bisphosphate(4-) + ADP ⇌ ATP + beta-D-fructofuranose 6-phosphate(2-) | intracellular | 2.7.1.11 | Bmur_2362 or Bmur_1527 or MetaCyc_GHIV_2396_MONOMER | -
D-Fructose-1,6-bisphosphate 1-phosphohydrolase | H2O + D-fructofuranose 1,6-bisphosphate(4-) ⇌ beta-D-fructofuranose 6-phosphate(2-) + phosphate | intracellular | 3.1.3.11 | Bmur_1527 or Bmur_2362 or MetaCyc_GHIV_1548_MONOMER | -
D-mannose-6-phosphate aldose-ketose-isomerase | beta-D-fructofuranose 6-phosphate(2-) ⇌ D-mannopyranose 6-phosphate(2-) | intracellular | 5.3.1.8 | Bmur_2595 or MetaCyc_GHIV_2633_MONOMER | -
D-mannose 6-phosphate 1,6-phosphomutase | alpha-D-mannose 1-phosphate(2-) ⇌ D-mannopyranose 6-phosphate(2-) | intracellular | 5.4.2.8 | Bmur_2668 or MetaCyc_GHIV_2709_MONOMER | -
diphosphate:D-fructose-6-phosphate 1-phosphotransferase | H(+) + D-fructofuranose 1,6-bisphosphate(4-) + phosphate ⇌ diphosphate(3-) + beta-D-fructofuranose 6-phosphate(2-) | intracellular | 2.7.1.90 | Bmur_1527 or Bmur_2362 | -
GTP:alpha-D-mannose-1-phosphate guanylyltransferase | H(+) + GTP + alpha-D-mannose 1-phosphate(2-) ⇌ diphosphate(3-) + GDP-alpha-D-mannose | intracellular | 2.7.7.13 | Bmur_0976 or MetaCyc_GHIV_990_MONOMER | -
GDPmannose:mannan 1,4-beta-D-mannosyltransferase | GDP(2-) + 1,4-beta-D-Mannan ⇌ 1,4-beta-D-Mannan + GDP-alpha-D-mannose | intracellular | 2.4.1.- | Bmur_0133 | -
R00887 | mannan + GDP-alpha-D-mannose ⇌ mannan + GDP(2-) | intracellular | 2.4.1.- | Bmur_0133 | -
GDP:D-mannose-1-phosphate guanylyltransferase | H(+) + GDP-alpha-D-mannose + phosphate ⇌ H(+) + GDP(2-) + alpha-D-mannose 1-phosphate(2-) | intracellular | 2.7.7.22 | Bmur_0976 | -
ATP:L-rhamnulose 1-phosphotransferase | H(+) + L-rhamnulose 1-phosphate(2-) + ADP ⇌ L-rhamnulose + ATP | intracellular | 2.7.1.5 | Bmur_2493 | -
R03234 | H(+) + NADPH + L-sorbose 1-phosphate ⇌ D-glucitol 6-phosphate + NADP(+) | intracellular | 1.1.1.- | Bmur_1107 | -
R02438 | L-rhamnofuranose ⇌ L-rhamnopyranose | intracellular | - | - | -